AGORA2 Enterococcus faecalis F1: Squalene and cholesterol synthesis
Organism: Enterococcus faecalis F1
5 reactions and 5 genes.

- Coenzyme A + proton + Hydroxymethylglutaryl-CoA <-> Acetoacetyl-CoA + Acetyl-CoA + Water in the cytosol. Hydroxymethylglutaryl CoA synthase (EC 2.3.3.10), encoded by WO1_RS10805.
- ATP + (R)-mevalonate -> (R)-5-phosphonatomevalonate(3-) + ADP + proton in the cytosol. Mevalonate Kinase (ATP) Cytosol, encoded by WO1_RS08140.
- (R)-5-phosphonatomevalonate(3-) + ATP -> (R)-5-Diphosphomevalonate + ADP in the cytosol. Phosphomevalonate Kinase, Cytosol, encoded by WO1_RS08130.
- (R)-5-Diphosphomevalonate + ATP -> ADP + Carbon dioxide + Isopentenyl diphosphate + hydrogenphosphate in the cytosol. Diphosphomevalonate Decarboxylase, Cytosol, encoded by WO1_RS08135.
- Isopentenyl diphosphate <-> Dimethylallyl diphosphate in the cytosol. Isopentenyl-Diphosphate D-Isomerase (EC 5.3.3.2), encoded by WO1_RS08125.